Vitamin B6 metabolism in Helicobacter pylori ELS37
Subsystem of Path2Models BMID000000141035, a genome-scale metabolic model of Helicobacter pylori ELS37. It holds 3 reactions and 3 genes.
The model assigns no subsystems; reactions are grouped by the KEGG pathway of their KEGG reaction, so a group may be only a fragment of its pathway. Arrows are two-way because the pipeline did not curate directions.

1. NAD-dependent threonine 4-phosphate dehydrogenase, EC 1.1.1.262
   2 H(+) + NADH(2-) + (2S)-2-amino-3-oxo-4-(phosphonatooxy)butanoate ⇌ 4-(phosphonooxy)-L-threonine + NAD(+)  (intracellular)
   Genes: HPELS_08250

2. O-Phospho-4-hydroxy-L-threonine phospho-lyase (adding water), EC 4.2.3.1
   H2O + 4-(phosphonooxy)-L-threonine ⇌ 4-hydroxy-L-threonine + phosphate  (intracellular)
   Genes: HPELS_00510

3. pyridoxine 5'-phosphate synthase, EC 2.6.99.2
   H(+) + 2 H2O + pyridoxine 5'-phosphate(2-) + phosphate ⇌ 3-ammonio-2-oxopropyl phosphate(1-) + 1-deoxy-D-xylulose 5-phosphate(2-)  (intracellular)
   Genes: HPELS_08245

Genes: HPELS_00510, HPELS_08250, HPELS_08245